One subsystem of AGORA 1.03 Bacteroides pyogenes DSM20611, a genome-scale metabolic model of Bacteroides pyogenes DSM20611: 14 reactions and 8 genes.

reaction | equation | compartment | EC | gene rule | PMID
S-adenosylmethione:2-demthylmenaquinone methyltransferase (menaquinone 8) | 2-Demethylmenaquinone 8 + S-Adenosyl-L-methionine <-> S-Adenosyl-L-homocysteine + H+ + Menaquinone 8 | cytosol | - | g.207059.CDS.1161 | -
2-heptaprenyl-1,4-naphthoquinone methyltransferase (EC 2.1.1.163) | S-Adenosyl-L-methionine + Demethylphylloquinone <-> S-Adenosyl-L-homocysteine + H+ + phylloquinone | cytosol | - | g.207059.CDS.1161 or (g.207059.CDS.1161 or g.207059.CDS.1384) | -
isochorismate synthase | chorismate <-> Isochorismate | cytosol | 5.4.4.2 | g.207059.CDS.1429 or g.207059.CDS.1429 or g.207059.CDS.1429 | -
2-succinyl-5-enolpyruvyl-6-hydroxy-3-cyclohexene-1-carboxylic-acid synthase | 2-Oxoglutarate + H+ + Isochorismate -> 2-Succinyl-5-enolpyruvyl-6-hydroxy-3-cyclohexene-1-carboxylate + CO2 | cytosol | - | g.207059.CDS.1295 | -
2-octaprenyl-6-methoxyphenol hydroxylase (anaerobic) | 2-Octaprenyl-6-methoxyphenol + 2 ATP + 3 H2O + NAD+ -> 2-Octaprenyl-6-methoxy-1,4-benzoquinol + 2 ADP + 3 H+ + NADH + 2 phosphate | cytosol | - | - | -
2-Octaprenyl-6-methoxy-benzoquinol methylase | 2-Octaprenyl-6-methoxy-1,4-benzoquinol + S-Adenosyl-L-methionine -> 2-Octaprenyl-3-methyl-6-methoxy- 1,4-benzoquinol + S-Adenosyl-L-homocysteine + H+ | cytosol | 2.1.1.201 | - | -
2-Octaprenyl-3-methyl-6-methoxy-1,4-benzoquinol hydroxylase (anaerobic) | 2-Octaprenyl-3-methyl-6-methoxy- 1,4-benzoquinol + 2 ATP + 3 H2O + NAD+ -> 2-Octaprenyl-3-methyl-5-hydroxy-6-methoxy-1,4-benzoquinol + 2 ADP + 3 H+ + NADH + 2 phosphate | cytosol | - | - | -
3-Dimethylubiquinonol 3-methyltransferase | 2-Octaprenyl-3-methyl-5-hydroxy-6-methoxy-1,4-benzoquinol + S-Adenosyl-L-methionine -> S-Adenosyl-L-homocysteine + H+ + Ubiquinol-8 | cytosol | 2.1.1.64 | - | -
2-Octaprenylphenol hydroxylase (anaerobic) | 2-Octaprenylphenol + 2 ATP + 3 H2O + NAD+ -> 2-Octaprenyl-6-hydroxyphenol + 2 ADP + 3 H+ + NADH + 2 phosphate | cytosol | - | - | -
O-succinylbenzoate-CoA synthase | 2-Succinyl-6-hydroxy-2,4-cyclohexadiene-1-carboxylate -> H2O + o-Succinylbenzoate | cytosol | 4.2.1.113 | g.207059.CDS.931 | -
o-succinylbenzoate-CoA ligase | ATP + CoA + o-Succinylbenzoate -> AMP + Diphosphate + O-Succinylbenzoyl-CoA | cytosol | 6.2.1.26 | g.207059.CDS.1821 | -
naphthoate synthase | O-Succinylbenzoyl-CoA -> CoA + 1,4-Dihydroxy-2-naphthoate | cytosol | 4.1.3.36 | g.207059.CDS.1194 | -
1,4-dihydroxy-2-naphthoate octaprenyltransferase (EC 2.5.1.74) | 1,4-Dihydroxy-2-naphthoate + Phytyl diphosphate <-> CO2 + Demethylphylloquinone + H+ + Diphosphate | cytosol | - | g.207059.CDS.1393 | -
1,4-dihydroxy-2-naphthoate octaprenyltransferase | 1,4-Dihydroxy-2-naphthoate + H+ + all-trans-Octaprenyl diphosphate -> 2-Demethylmenaquinol 8 + CO2 + Diphosphate | cytosol | 2.5.1.74 | g.207059.CDS.1393 | -

Genes: g.207059.CDS.1161, g.207059.CDS.1393, g.207059.CDS.1429, g.207059.CDS.1194, g.207059.CDS.1384, g.207059.CDS.1295, g.207059.CDS.1821, g.207059.CDS.931

Subsystem: Ubiquinone and other terpenoid-quinone biosynthesis